One subsystem of AGORA2 Enterococcus faecalis 7430821 4, a genome-scale metabolic model of Enterococcus faecalis 7430821 4, version 2.01: 18 reactions and 2 genes.

- L-alanyl-L-aspartate + H2O ⇌ L-alanine + L-aspartate in the cytosol. Hydrolysis of L-alanyl-L-aspartate (EC 3.4.11.23), encoded by QAA_RS05745 or QAA_RS11235.
- L-alanyl-L-glutamine + H2O ⇌ L-alanine + L-glutamine in the cytosol. Hydrolysis of L-alanyl-L-glutamine (EC 3.4.11.23), encoded by QAA_RS05745 or QAA_RS11235.
- L-alanyl-L-glutamate + H2O ⇌ L-alanine + L-glutamate in the cytosol. Hydrolysis of L-alanyl-L-glutamate (EC 3.4.11.23), encoded by QAA_RS05745 or QAA_RS11235.
- L-alanylglycine + H2O ⇌ L-alanine + Glycine in the cytosol. Hydrolysis of L-alanylglycine (EC 3.4.11.23), encoded by QAA_RS05745 or QAA_RS11235.
- L-alanyl-L-histidine + H2O ⇌ L-alanine + L-histidine in the cytosol. Hydrolysis of L-alanyl-L-histidine (EC 3.4.11.23), encoded by QAA_RS05745 or QAA_RS11235.
- L-alanyl-L-leucine + H2O ⇌ L-alanine + L-leucine in the cytosol. Hydrolysis of L-alanyl-L-leucine (EC 3.4.11.23), encoded by QAA_RS05745 or QAA_RS11235.
- L-alanyl-L-threonine + H2O ⇌ L-alanine + L-threonine in the cytosol. Hydrolysis of L-alanyl-L-threonine (EC 3.4.11.23), encoded by QAA_RS05745 or QAA_RS11235.
- H2O + L-methionyl-L-alanine ⇌ L-alanine + L-methionine in the cytosol. Hydrolysis of L-methionyl-L-alanine (EC 3.4.11.23), encoded by QAA_RS05745 or QAA_RS11235.
- Glycyl-L-methionine + H2O ⇌ Glycine + L-methionine in the cytosol. Hydrolysis of Glycyl-L-methionine (EC 3.4.11.23), encoded by QAA_RS05745 or QAA_RS11235.
- Glycyl-L-asparagine + H2O ⇌ L-asparagine + Glycine in the cytosol. Hydrolysis of Glycyl-L-asparagine (EC 3.4.11.23), encoded by QAA_RS05745 or QAA_RS11235.
- Glycyl-L-aspartate + H2O ⇌ L-aspartate + Glycine in the cytosol. Hydrolysis of Glycyl-L-aspartate (EC 3.4.11.23), encoded by QAA_RS05745 or QAA_RS11235.
- Glycyl-L-glutamine + H2O ⇌ L-glutamine + Glycine in the cytosol. Hydrolysis of Glycyl-L-glutamine (EC 3.4.11.23), encoded by QAA_RS05745 or QAA_RS11235.
- Glycyl-L-glutamate + H2O ⇌ L-glutamate + Glycine in the cytosol. Hydrolysis of Glycyl-L-glutamate (EC 3.4.11.23), encoded by QAA_RS05745 or QAA_RS11235.
- Glycylleucine + H2O ⇌ Glycine + L-leucine in the cytosol. Hydrolysis of Glycylleucine (EC 3.4.11.2), encoded by QAA_RS05745 or QAA_RS11235.
- Glycylphenylalanine + H2O ⇌ Glycine + L-phenylalanine in the cytosol. Hydrolysis of Glycylphenylalanine (EC 3.4.11.2), encoded by QAA_RS05745 or QAA_RS11235.
- Glycylproline + H2O ⇌ Glycine + L-proline in the cytosol. Hydrolysis of Prolylglycine (EC 3.4.13.18), encoded by QAA_RS05745 or QAA_RS11235.
- Glycyl-L-tyrosine + H2O ⇌ Glycine + L-tyrosine in the cytosol. Hydrolysis of Glycyl-L-tyrosine (EC 3.4.11.23), encoded by QAA_RS05745 or QAA_RS11235.
- Gly-Cys + H2O → L-cysteine + Glycine in the cytosol. Gly-Cys aminopeptidase, encoded by QAA_RS05745 or QAA_RS11235.

Genes: QAA_RS05745, QAA_RS11235

Subsystem: Peptide metabolism